Lactobacillus harbinensis DSM 16991 (Tjmoutinho/Lactobacillus): Methane metabolism
Organism: Schleiferilactobacillus harbinensis DSM 16991
3 reactions and 7 genes.
The model file names no subsystems; reactions are grouped by the subsystem or pathway that their identifiers have in BiGG, VMH, KEGG or MetaCyc, so a group may be only a fragment of its pathway.

1. D-arabino-hex-3-ulose-6-phosphate isomerase (rxn03644_c), EC 5.3.1.27
   D-arabino-6-Phospho-hex-3-ulose ⇌ D-fructose-6-phosphate  (cytosol)
   Genes: 1122147_._4_._peg_._2960

2. ATP:D-fructose-6-phosphate 1-phosphotransferase (rxn00545_c), EC 2.7.1.11
   ATP + D-fructose-6-phosphate ⇌ ADP + H+ + D-fructose-1,6-bisphosphate  (cytosol)
   Genes: 1122147_._4_._peg_._1945 or (1122147_._4_._peg_._1878 or 1122147_._4_._peg_._2896)

3. D-Fructose-1,6-bisphosphate 1-phosphohydrolase (rxn00549_c), EC 3.1.3.11
   H2O + D-fructose-1,6-bisphosphate → Phosphate + D-fructose-6-phosphate  (cytosol)
   Genes: (1122147_._4_._peg_._523 or 1122147_._4_._peg_._524) or 1122147_._4_._peg_._238